One subsystem of Generated by homology with MetaCyc database (JunGeng/Microbiota-D3), a genome-scale metabolic model of Edwardsiella tarda: 4 reactions and 16 genes.

1. NADP phosphatase;NADP+ phosphatase, EC 3.1.3.2, 3.1.3.1
   NADP+ + H2O => NAD+ + phosphate  (system)
   Genes: WP_005281979.1 or K8O98_RS02200
   Evidence: PMID 11395461, 10760156

2. NADH:ubiquinone oxidoreductase (H+-transporting);NADH dehydrogenase;NADH-ubiquinone oxidoreductase;proton-translocating NADH-quinone oxidoreductase, EC 7.1.1.2
   NADH + H+ + UQ <=> NAD+ + UQH2  (system)
   Genes: nuoN or nuoL or nuoK or WP_005288209.1 or nuoI or nuoH or nuoF or nuoE or nuoC or K8O98_RS13390 or K8O98_RS13395 or WP_005297546.1

3. NAD(P) transhydrogenase;pyridine nucleotide transhydrogenase, EC 1.6.1.2, 1.6.1.3, 1.6.1.1
   NAD+ + NADPH => NADH + NADP+  (system)
   Genes: sthA

4. NAD kinase;NAD(+) kinase, EC 2.7.1.23
   ATP + NAD+ => ADP + NADP+ + H+  (system)
   Genes: nadK

Genes: WP_005281979.1, K8O98_RS02200, nuoN, nuoL, nuoK, WP_005288209.1, nuoI, nuoH, nuoF, nuoE, nuoC, K8O98_RS13390, K8O98_RS13395, WP_005297546.1, sthA, nadK

Subsystem: NAD/NADH phosphorylation and dephosphorylation